One subsystem of blankName (saracardoso/Metabolic_Models), a genome-scale metabolic model of Homo sapiens: 21 reactions and 14 genes.

- (13Z)-docosenoyl-CoA + FAD → FADH2 + trans,cis-2,13-docosadienoyl-CoA in the mitochondria. MAR03218 (EC 1.3.8.7, 1.3.8.8, 1.3.8.9, 1.3.99.-), encoded by ACADVL or ACADL or ACADM or ACAD9.
- H2O + trans,cis-2,13-docosadienoyl-CoA → 3(S)-hydroxy-13-cis-docosenoyl-CoA in the mitochondria. MAR03219 (EC 4.2.1.17), encoded by HADHA and EHHADH and ECHS1.
- 3(S)-hydroxy-13-cis-docosenoyl-CoA + NAD+ → 3-oxo-13cis-docosenoyl-CoA + H+ + NADH in the mitochondria. MAR03220 (EC 1.1.1.35, 1.1.1.211), encoded by HSD17B10 and HADHA and HADH.
- 3-oxo-13cis-docosenoyl-CoA + CoA → (11Z)-eicosenoyl-CoA + acetyl-CoA in the mitochondria. MAR03221 (EC 2.3.1.16, 1.1.1.211), encoded by HADHA and HADHB and ACAA2.
- (11Z)-eicosenoyl-CoA + FAD → FADH2 + trans,cis-2,11-eicosadienoyl-CoA in the mitochondria. MAR03222 (EC 1.3.8.7, 1.3.8.8, 1.3.8.9, 1.3.99.-), encoded by ACADVL or ACADL or ACADM or ACAD9.
- H2O + trans,cis-2,11-eicosadienoyl-CoA → 3(S)-hydroxy-11-cis-eicosenoyl-CoA in the mitochondria. MAR03223 (EC 4.2.1.17), encoded by HADHA and EHHADH and ECHS1.
- 3(S)-hydroxy-11-cis-eicosenoyl-CoA + NAD+ → 3-oxo-11-cis-eicosenoyl-CoA + H+ + NADH in the mitochondria. MAR03224 (EC 1.1.1.35, 1.1.1.211), encoded by HSD17B10 and HADHA and HADH.
- 3-oxo-11-cis-eicosenoyl-CoA + CoA → acetyl-CoA + oleoyl-CoA in the mitochondria. MAR03225 (EC 2.3.1.16, 1.1.1.211), encoded by HADHA and HADHB and ACAA2.
- FAD + oleoyl-CoA → FADH2 + trans,cis-octadeca-2,9-dienoyl-CoA in the mitochondria. MAR03226 (EC 1.3.8.7, 1.3.8.8, 1.3.8.9, 1.3.99.-), encoded by ACADVL or ACADL or ACADM or ACAD9.
- H2O + trans,cis-octadeca-2,9-dienoyl-CoA → (S)-3-hydroxyoleyleoyl-CoA in the mitochondria. MAR03227 (EC 4.2.1.17), encoded by HADHA and EHHADH and ECHS1.
- (S)-3-hydroxyoleyleoyl-CoA + NAD+ → 3-oxooleoyl-CoA + H+ + NADH in the mitochondria. MAR03228 (EC 1.1.1.35, 1.1.1.211), encoded by HSD17B10 and HADHA and HADH.
- 3-oxooleoyl-CoA + CoA → 7-hexadecenoyl-CoA + acetyl-CoA in the mitochondria. MAR03229 (EC 2.3.1.16, 1.1.1.211), encoded by HADHA and HADHB and ACAA2.
- 7-hexadecenoyl-CoA + FAD → FADH2 + trans,cis-hexadeca-2,7-dienoyl-CoA in the mitochondria. MAR03230 (EC 1.3.8.7, 1.3.8.8, 1.3.8.9, 1.3.99.-), encoded by ACADVL or ACADL or ACADM or ACAD9. PMID 1047780, 8973539, 11135616.
- H2O + trans,cis-hexadeca-2,7-dienoyl-CoA → (S)-3-hydroxy-7-hexadecenoyl-CoA in the mitochondria. MAR03231 (EC 4.2.1.17), encoded by HADHA and EHHADH and ECHS1. PMID 9920399, 10407780, 9568246, 7923814.
- (S)-3-hydroxy-7-hexadecenoyl-CoA + NAD+ → 3-oxo-7-hexadecenoyl-CoA + H+ + NADH in the mitochondria. MAR03232 (EC 1.1.1.35, 1.1.1.211), encoded by HSD17B10 and HADHA and HADH. PMID 7923814, 8319713, 11427448, 9920399.
- 3-oxo-7-hexadecenoyl-CoA + CoA → 5-tetradecenoyl-CoA + acetyl-CoA in the mitochondria. MAR03233 (EC 2.3.1.16, 1.1.1.211), encoded by HADHA and HADHB and ACAA2. PMID 7923814, 9920399, 9568246.
- 5-tetradecenoyl-CoA + FAD → FADH2 + trans,cis-myristo-2,5-dienoyl-CoA in the mitochondria. MAR03234 (EC 1.3.8.7, 1.3.8.8, 1.3.8.9, 1.3.99.-), encoded by ACADVL or ACADL or ACADM or ACAD9. PMID 1047780, 8973539, 11135616.
- H2O + trans,cis-myristo-2,5-dienoyl-CoA → cis-(3S)-hydroxytetradec-5-enoyl-CoA in the mitochondria. MAR03235 (EC 4.2.1.17), encoded by HADHA and EHHADH and ECHS1. PMID 9568246, 7923814, 9920399, 10407780.
- cis-(3S)-hydroxytetradec-5-enoyl-CoA + NAD+ → 3-oxomyrist-5-enoyl-CoA + H+ + NADH in the mitochondria. MAR03236 (EC 1.1.1.35, 1.1.1.211), encoded by HSD17B10 and HADHA and HADH. PMID 8319713, 11427448, 9920399, 7923814.
- 3-oxomyrist-5-enoyl-CoA + CoA → (3Z)-dodecenoyl-CoA + acetyl-CoA in the mitochondria. MAR03237 (EC 2.3.1.16, 1.1.1.211), encoded by HADHA and HADHB and ACAA2. PMID 9920399, 9568246, 7923814.
- (2E)-dodecenoyl-CoA ⇌ (3Z)-dodecenoyl-CoA in the mitochondria. MAR03239 (EC 5.3.3.8, 5.3.3.-), encoded by ECH1 or ECI1 or ECI2. PMID 8486162.

Genes: ACADVL, ACADL, ACADM, ACAD9, HADHA, EHHADH, ECHS1, HSD17B10, HADH, HADHB, ACAA2, ECH1, ECI1, ECI2

Subsystem: Beta oxidation of unsaturated fatty acids (n-9) (mitochondrial)